One subsystem of Clostridium ljungdahlii DSM 13528 (matthiaskoenig/cy3sbml), a genome-scale metabolic model of Clostridium ljungdahlii DSM 13528: 27 reactions and 8 genes.

1. Adenylate kinase, EC 2.7.4.3
   AMP + ATP <-> 2 ADP  (cytosol)
   Genes: CLJU_RS20110

2. Adenylate kinase (Inorganic triphosphate), EC 2.7.4.3
   AMP + Inorganic triphosphate <-> ADP + Diphosphate  (cytosol)
   Genes: CLJU_RS20110

3. Deoxyuridine phosphorylase, EC 2.4.2.1, 2.4.2.2, 2.4.2.3
   Deoxyuridine + Phosphate <-> 2-Deoxy-D-ribose 1-phosphate + Uracil  (cytosol)
   Genes: CLJU_RS10190

4. Uracil phosphoribosyltransferase, EC 2.4.2.9
   5-Phospho-alpha-D-ribose 1-diphosphate + Uracil -> Diphosphate + UMP  (cytosol)
   Genes: upp or CLJU_RS05275

5. Nucleoside-diphosphate kinase (ATP:GDP), EC 2.7.4.6
   ATP + GDP <-> ADP + GTP  (cytosol)

6. Nucleoside-diphosphate kinase (ATP:UDP), EC 2.7.4.6
   ATP + UDP <-> ADP + UTP  (cytosol)

7. CTP synthase  NH3, EC 6.3.4.2
   ATP + Ammonium + UTP -> ADP + CTP + 2 H+ + Phosphate  (cytosol)
   Genes: CLJU_RS01075

8. Nucleoside-diphosphate kinase (ATP:CDP), EC 2.7.4.6
   ATP + CDP <-> ADP + CTP  (cytosol)

9. CTP synthase (glutamine), EC 6.3.4.2
   ATP + L-Glutamine + H2O + UTP -> ADP + CTP + L-Glutamate + 2 H+ + Phosphate  (cytosol)
   Genes: CLJU_RS01075

10. Nucleoside triphosphate pyrophosphorylase (utp), EC 3.6.1.8, 3.6.1.9
   H2O + UTP -> H+ + Diphosphate + UMP  (cytosol)
   Genes: CLJU_RS20535

11. Nucleoside-diphosphate kinase (ATP:dTDP), EC 2.7.4.6
   ATP + DTDP <-> ADP + DTTP  (cytosol)

12. Nucleoside triphosphate pyrophosphorylase (dttp), EC 3.6.1.19, 3.6.1.9
   DTTP + H2O -> DTMP + H+ + Diphosphate  (cytosol)
   Genes: CLJU_RS20535

13. Nucleoside-diphosphate kinase (ATP:dUDP), EC 2.7.4.6
   ATP + DUDP <-> ADP + DUTP  (cytosol)

14. Nucleoside-diphosphate kinase (ATP:dCDP), EC 2.7.4.6
   ATP + DCDP <-> ADP + DCTP  (cytosol)

15. Nucleoside triphosphate pyrophosphorylase (dctp), EC 3.6.1.12, 3.6.1.65, 3.6.1.9
   DCTP + H2O -> DCMP + H+ + Diphosphate  (cytosol)
   Genes: CLJU_RS20535

16. Nucleoside triphosphate pyrophosphorylase (ditp), EC 3.6.1.-, 3.6.1.66
   DITP + H2O -> DIMP + H+ + Diphosphate  (cytosol)
   Genes: CLJU_RS20535

17. Nucleoside triphosphate pyrophosphorylase (gtp), EC 3.6.1.-, 3.6.1.8, 3.6.1.9
   GTP + H2O -> GMP + H+ + Diphosphate  (cytosol)
   Genes: CLJU_RS20535

18. Nucleoside triphosphate pyrophosphorylase (atp), EC 3.6.1.8, 3.6.1.9
   ATP + H2O -> AMP + H+ + Diphosphate  (cytosol)
   Genes: CLJU_RS20535

19. Nucleoside triphosphate pyrophosphorylase (itp), EC 3.6.1.-, 3.6.1.8, 3.6.1.9
   H2O + ITP -> H+ + IMP + Diphosphate  (cytosol)
   Genes: CLJU_RS20535

20. Purine-nucleoside phosphorylase (Adenosine), EC 2.4.2.1
   Adenosine + Phosphate <-> Adenine + Alpha-D-Ribose 1-phosphate  (cytosol)
   Genes: CLJU_RS10190

21. Adenine phosphoribosyltransferase, EC 2.4.2.7, 2.4.2.8
   Adenine + 5-Phospho-alpha-D-ribose 1-diphosphate -> AMP + Diphosphate  (cytosol)
   Genes: CLJU_RS16620

22. Deoxyadenylate kinase, EC 2.7.4.11, 2.7.4.13, 2.7.4.3
   ATP + DAMP <-> ADP + DADP  (cytosol)
   Genes: CLJU_RS20110

23. Nucleoside-diphosphate kinase (ATP:dADP), EC 2.7.4.6
   ATP + DADP <-> ADP + DATP  (cytosol)

24. Nucleoside triphosphate pyrophosphorylase (datp), EC 3.6.1.19, 3.6.1.9
   DATP + H2O -> DAMP + H+ + Diphosphate  (cytosol)
   Genes: CLJU_RS20535

25. Deoxyguanylate kinase (dGMP:ATP), EC 2.7.4.12, 2.7.4.13, 2.7.4.8
   ATP + DGMP <-> ADP + DGDP  (cytosol)
   Genes: CLJU_RS06145

26. Nucleoside-diphosphate kinase (ATP:dGDP), EC 2.7.4.6
   ATP + DGDP <-> ADP + DGTP  (cytosol)

27. Nucleoside triphosphate pyrophosphorylase (dgtp), EC 3.6.1.-, 3.6.1.19, 3.6.1.9
   DGTP + H2O -> DGMP + H+ + Diphosphate  (cytosol)
   Genes: CLJU_RS20535

Genes: CLJU_RS20110, CLJU_RS16620, CLJU_RS01075, CLJU_RS06145, CLJU_RS10190, CLJU_RS20535, upp, CLJU_RS05275

Subsystem: Nucleotide Metabolism